Pathway: Inositol phosphate metabolism - Enterococcus faecalis V583
KEGG pathway efa00562
Organism: Enterococcus faecalis V583 (Prokaryotes > Bacteria > Bacilli > Enterococcus)
Projected from a reference pathway through KEGG orthologs, so not all of it need apply to this organism.
Class: Metabolism > Carbohydrate metabolism

Reactions
1D-myo-Inositol 3-phosphate => myo-Inositol. 1D-myo-Inositol 3-phosphate + H2O <=> myo-Inositol + Orthophosphate (R01187, EC 3.1.3.25). Catalysed by myo-inositol-1(or 4)-monophosphatase: EF2461.
Inositol 1-phosphate => myo-Inositol. Inositol 1-phosphate + H2O <=> myo-Inositol + Orthophosphate (R01185, EC 3.1.3.25). Catalysed by myo-inositol-1(or 4)-monophosphatase: EF2461.
Glycerone phosphate => D-Glyceraldehyde 3-phosphate. D-Glyceraldehyde 3-phosphate <=> Glycerone phosphate (R01015, EC 5.3.1.1). Catalysed by triosephosphate isomerase (TIM): tpiA (EF1962).
myo-Inositol 4-phosphate => myo-Inositol. myo-Inositol 4-phosphate + H2O <=> myo-Inositol + Orthophosphate (R01186, EC 3.1.3.25). Catalysed by myo-inositol-1(or 4)-monophosphatase: EF2461.
